# Cardiolipin Biosynthesis CL(12:0/i-16:0/i-17:0/i-18:0) (SMP0194324)

Organism: Homo sapiens
Category: Metabolite Pathway / Metabolic

## Summary
Cardiolipin (CL) is an important component of the inner mitochondrial membrane where it constitutes about 20% of the total lipid composition. It is essential for the optimal function of numerous enzymes that are involved in mitochondrial energy metabolism (Wikipedia). Cardiolipin biosynthesis occurs mainly in the mitochondria, but there also exists an alternative synthesis route for CDP-diacylglycerol that takes place in the endoplasmic reticulum. This second route may supplement this pathway. All membrane-localized enzymes are coloured dark green in the image. First, dihydroxyacetone phosphate (or glycerone phosphate) from glycolysis is used by the cytosolic enzyme glycerol-3-phosphate dehydrogenase [NAD(+)] to synthesize sn-glycerol 3-phosphate. Second, the mitochondrial outer membrane enzyme glycerol-3-phosphate acyltransferase esterifies an acyl-group to the sn-1 position of sn-glycerol 3-phosphate to form 1-acyl-sn-glycerol 3-phosphate (lysophosphatidic acid or LPA). Third, the enzyme 1-acyl-sn-glycerol-3-phosphate acyltransferase converts LPA into phosphatidic acid (PA or 1,2-diacyl-sn-glycerol 3-phosphate) by esterifying an acyl-group to the sn-2 position of the glycerol backbone. PA is then transferred to the inner mitochondrial membrane to continue cardiolipin synthesis. Fourth, magnesium-dependent phosphatidate cytidylyltransferase catalyzes the conversion of PA into CDP-diacylglycerol. Fifth, CDP-diacylglycerol--glycerol-3-phosphate 3-phosphatidyltransferase synthesizes phosphatidylglycerophosphate (PGP). Sixth, phosphatidylglycerophosphatase and protein-tyrosine phosphatase dephosphorylates PGP to form phosphatidylglycerol (PG). Last, cardiolipin synthase catalyzes the synthesis of cardiolipin by transferring a phosphatidyl group from a second CDP-diacylglycerol to PG. It requires a divalent metal cation cofactor.

## Proteins
Glycerol-3-phosphate dehydrogenase [NAD(+)], cytoplasmic (GPD1, P21695); 1-Acyl-sn-glycerol-3-phosphate acyltransferase epsilon (AGPAT5, Q9NUQ2); Phosphatidate cytidylyltransferase 2 (CDS2, O95674); CDP-diacylglycerol--glycerol-3-phosphate 3-phosphatidyltransferase, mitochondrial (PGS1, Q32NB8); Phosphatidylglycerophosphatase and protein-tyrosine phosphatase 1 (PTPMT1, Q8WUK0); Cardiolipin synthase (CRLS1, Q9UJA2); Glycerol-3-phosphate acyltransferase

## Genes in the diagram
GPAM

## Metabolites
CDP-DG(i-17:0/i-18:0); Coenzyme A; Cytidine monophosphate; Cytidine triphosphate; Dihydroxyacetone phosphate; Glycerol 3-phosphate; Hydrogen Ion; Isohexadecanoyl-CoA; Lauroyl-CoA; LysoPA(12:0/0:0); NAD; NADH; PG(16:0/16:0); Phosphate; Pyrophosphate; Water

## Reactions among these elements
1. Dihydroxyacetone phosphate + NADH => Glycerol 3-phosphate + NAD; catalyst: Glycerol-3-phosphate dehydrogenase [NAD(+)], cytoplasmic (GPD1)
2. Lauroyl-CoA + Glycerol 3-phosphate => Coenzyme A + LysoPA(12:0/0:0); catalyst: Glycerol-3-phosphate acyltransferase (GPAM), glycerol-3-phosphate acyltransferase

## References
PMID 16678169, PMID 21173190, PMID 22409430, PMID 18238778, PMID 24549054, PMID 7772607, PMID 14702039, PMID 17974005